Organism: Rattus norvegicus
Category: Metabolic

## Reactions and transport
1. NADH + Dihydroxyacetone phosphate + Hydrogen Ion => NAD + Glycerol 3-phosphate; catalysed by Glycerol-3-phosphate dehydrogenase [NAD(+)], cytoplasmic (Gpd1l)
2. Decanoyl-CoA + Glycerol 3-phosphate => Coenzyme A + LPA(10:0/0:0); catalysed by Glycerol-3-phosphate acyltransferase 2, mitochondrial (Gpat2)
3. Transport: LPA(10:0/0:0) [Mitochondrial Outer Membrane] => LPA(10:0/0:0) [Endoplasmic Reticulum Membrane]
4. Eicosanoyl-CoA + LPA(10:0/0:0) => Coenzyme A + PA(10:0/20:0); catalysed by 1-acylglycerol-3-phosphate O-acyltransferase 1
5. Water + PA(10:0/20:0) => DG(10:0/20:0/0:0) + Phosphate; catalysed by Lipin 2
6. DG(10:0/20:0/0:0) + Isohexadecanoyl-CoA => Coenzyme A + TG(10:0/20:0/i-16:0); catalysed by Diacylglycerol O-acyltransferase (Dgat1)

## Linked pathways
Glycolysis via Dihydroxyacetone phosphate

## Proteins
Glycerol-3-phosphate dehydrogenase [NAD(+)] (Gpd1l, D3ZAP9); Glycerol-3-phosphate acyltransferase 2, mitochondrial (Gpat2, D3ZI76); 1-acylglycerol-3-phosphate O-acyltransferase 1; Lipin 2; Diacylglycerol O-acyltransferase 1 (Dgat1, Q9ERM3)

## Metabolites
Coenzyme A; DG(10:0/20:0/0:0); Decanoyl-CoA; Dihydroxyacetone phosphate; Eicosanoyl-CoA; Glycerol 3-phosphate; Hydrogen Ion; Isohexadecanoyl-CoA; LPA(10:0/0:0); NAD; NADH; PA(10:0/20:0); Phosphate; TG(10:0/20:0/i-16:0); Water

## Summary
A triglyceride (TG, triacylglycerol, TAG, or triacylglyceride) is an ester derived from glycerol and three fatty acids. Triglycerides are the main constituents of body fat in humans and other animals, as well as vegetable fat. They are also present in the blood to enable the bidirectional transference of adipose fat and blood glucose from the liver, and are a major component of human skin oils (Wikipedia). De novo biosynthesis of triglycerides is also known as the phosphatidic acid pathway, and it is mainly associated with the liver and adipose tissue. All membrane-localized enzymes are coloured dark green in the image. First, dihydroxyacetone phosphate (or glycerone phosphate) from glycolysis is used by the cytosolic enzyme glycerol-3-phosphate dehydrogenase [NAD(+)] to synthesize sn-glycerol 3-phosphate. Second, the mitochondrial outer membrane enzyme glycerol-3-phosphate acyltransferase esterifies an acyl-group to the sn-1 position of sn-glycerol 3-phosphate to form 1-acyl-sn-glycerol 3-phosphate (lysophosphatidic acid or LPA). The next three steps are localized to the endoplasmic reticulum membrane. The enzyme 1-acyl-sn-glycerol-3-phosphate acyltransferase converts LPA into phosphatidic acid (1,2-diacyl-sn-glycerol 3-phosphate) by esterifying an acyl-group to the sn-2 position of the glycerol backbone. Next, magnesium-dependent phosphatidate phosphatase catalyzes the conversion of phosphatidic acid into diacylglycerol. Last, the enzyme diacylglycerol O-acyltransferase synthesizes triacylglycerol from diacylglycerol and a fatty acyl-CoA.

Pathway: De Novo Triacylglycerol Biosynthesis TG(10:0/20:0/i-16:0) (SMP0105006, PW106047)